A KEGG organism pathway
Organism: Sinorhizobium meliloti 1021 (Prokaryotes > Bacteria > Alphaproteobacteria > Sinorhizobium)
The steps and any description are KEGG's general ones. This genome's genes are matched to them by orthology.

## Reaction sequence 1
1. Pyruvate + Thiamin diphosphate => 2-(alpha-Hydroxyethyl)thiamine diphosphate. Pyruvate + Thiamin diphosphate <=> 2-(alpha-Hydroxyethyl)thiamine diphosphate + CO2 (R00014, EC 1.2.4.1). Catalysed by pyruvate dehydrogenase E1 component subunit alpha: pdhAa (SMc01030); pyruvate dehydrogenase E1 component subunit beta: pdhAb (SMc01031).
2. 2-(alpha-Hydroxyethyl)thiamine diphosphate + Enzyme N6-(lipoyl)lysine <=> [Dihydrolipoyllysine-residue acetyltransferase] S-acetyldihydrolipoyllysine + Thiamin diphosphate (R03270, EC 1.2.4.1). Catalysed by pyruvate dehydrogenase E1 component subunit alpha: pdhAa; pyruvate dehydrogenase E1 component subunit beta: pdhAb.
3. [Dihydrolipoyllysine-residue acetyltransferase] S-acetyldihydrolipoyllysine => Acetyl-CoA + Enzyme N6-(dihydrolipoyl)lysine. Acetyl-CoA + Enzyme N6-(dihydrolipoyl)lysine <=> CoA + [Dihydrolipoyllysine-residue acetyltransferase] S-acetyldihydrolipoyllysine (R02569, EC 2.3.1.12). Catalysed by pyruvate dehydrogenase E2 component (dihydrolipoyllysine-residue acetyltransferase): pdhC (SMc01032).
Alternative to steps 1-3: Pyruvate => Acetyl-CoA. Pyruvate + CoA + NAD+ <=> Acetyl-CoA + CO2 + NADH + H+ (R00209, EC 1.2.1.104). Catalysed by pyruvate dehydrogenase E1 component subunit alpha: pdhAa; pyruvate dehydrogenase E1 component subunit beta: pdhAb; dihydrolipoyl dehydrogenase: lpdA1 (SMc01035), lpdA2 (SMc02487), lpdA3 (SMc03204); pyruvate dehydrogenase E2 component (dihydrolipoyllysine-residue acetyltransferase): pdhC.
4. Enzyme N6-(dihydrolipoyl)lysine <=> Enzyme N6-(lipoyl)lysine. Enzyme N6-(dihydrolipoyl)lysine + NAD+ <=> Enzyme N6-(lipoyl)lysine + NADH + H+ (R07618, EC 1.8.1.4). Catalysed by dihydrolipoyl dehydrogenase: lpdA1, lpdA2, lpdA3.

## Reaction sequence 2
1. Octanoyl-[acp] => [Lipoyl-carrier protein E2]-N6-octanoyl-L-lysine. Octanoyl-[acp] + Lipoyl-carrier protein E2 <=> [Lipoyl-carrier protein E2]-N6-octanoyl-L-lysine + Acyl-carrier protein (R12427, EC 2.3.1.181). Catalysed by lipoyl(octanoyl) transferase: lipB (SMc01268).
2. [Lipoyl-carrier protein E2]-N6-octanoyl-L-lysine => Enzyme N6-(dihydrolipoyl)lysine. [Lipoyl-carrier protein E2]-N6-octanoyl-L-lysine + [Fe-S] cluster scaffold protein carrying a [4Fe-4S]2+ cluster + 2 S-Adenosyl-L-methionine + 2 Reduced [2Fe-2S] ferredoxin + 8 H+ <=> Enzyme N6-(dihydrolipoyl)lysine + [Fe-S] cluster scaffold protein + 2 Hydrogen sulfide + 4 Fe2+ + 2 L-Methionine + 2 5'-Deoxyadenosine + 2 Oxidized [2Fe-2S] ferredoxin (R12423, EC 2.8.1.8). Catalysed by lipoyl synthase: lipA (SMc01037).
3. From the substrate of step 1: Octanoyl-[acp] => [Glycine cleavage system H]-N6-octanoyl-L-lysine. Octanoyl-[acp] + Glycine cleavage system H <=> [Glycine cleavage system H]-N6-octanoyl-L-lysine + Acyl-carrier protein (R12428, EC 2.3.1.181). Catalysed by lipoyl(octanoyl) transferase: lipB.
4. [Glycine cleavage system H]-N6-octanoyl-L-lysine => Dihydrolipoylprotein. [Glycine cleavage system H]-N6-octanoyl-L-lysine + [Fe-S] cluster scaffold protein carrying a [4Fe-4S]2+ cluster + 2 S-Adenosyl-L-methionine + 2 Reduced [2Fe-2S] ferredoxin + 8 H+ <=> Dihydrolipoylprotein + [Fe-S] cluster scaffold protein + 2 Hydrogen sulfide + 4 Fe2+ + 2 L-Methionine + 2 5'-Deoxyadenosine + 2 Oxidized [2Fe-2S] ferredoxin (R12424, EC 2.8.1.8). Catalysed by lipoyl synthase: lipA.

## Reaction sequence 3
1. Glycine + Lipoylprotein <=> [Protein]-S8-aminomethyldihydrolipoyllysine + CO2 (R03425, EC 1.4.4.2). Catalysed by glycine cleavage system P protein (glycine dehydrogenase): gcvP (SMc02049).
2. [Protein]-S8-aminomethyldihydrolipoyllysine + Tetrahydrofolate <=> Dihydrolipoylprotein + 5,10-Methylenetetrahydrofolate + Ammonia (R04125, EC 2.1.2.10). Catalysed by glycine cleavage system T protein (aminomethyltransferase): gcvT (SMc02047).
3. Dihydrolipoylprotein <=> Lipoylprotein. Dihydrolipoylprotein + NAD+ <=> Lipoylprotein + NADH + H+ (R03815, EC 1.8.1.4). Catalysed by dihydrolipoyl dehydrogenase: lpdA1, lpdA2, lpdA3.
4. From the substrate of step 2: Glycine + Tetrahydrofolate => Ammonia + 5,10-Methylenetetrahydrofolate. Glycine + Tetrahydrofolate + NAD+ <=> 5,10-Methylenetetrahydrofolate + Ammonia + CO2 + NADH + H+ (R01221, EC 1.4.1.27). Catalysed by glycine cleavage system P protein (glycine dehydrogenase): gcvP; dihydrolipoyl dehydrogenase: lpdA1, lpdA2, lpdA3; glycine cleavage system T protein (aminomethyltransferase): gcvT; glycine cleavage system H protein: gcvH (SMc02048).

## Further reactions
Links Enzyme N6-(dihydrolipoyl)lysine + 2-Methylpropanoyl-CoA and [Dihydrolipoyllysine-residue (2-methylpropanoyl)transferase] S-(2-methylpropanoyl)dihydrolipoyllysine. 2-Methylpropanoyl-CoA + Enzyme N6-(dihydrolipoyl)lysine <=> CoA + [Dihydrolipoyllysine-residue (2-methylpropanoyl)transferase] S-(2-methylpropanoyl)dihydrolipoyllysine (R02662, EC 2.3.1.168). Catalysed by 2-oxoisovalerate dehydrogenase E2 component (dihydrolipoyl transacylase): bkdB (SMc03203).
Links Enzyme N6-(dihydrolipoyl)lysine + (S)-2-Methylbutanoyl-CoA and [Dihydrolipoyllysine-residue (2-methylpropanoyl)transferase] S-(2-methylbutanoyl)dihydrolipoyllysine. (S)-2-Methylbutanoyl-CoA + Enzyme N6-(dihydrolipoyl)lysine <=> CoA + [Dihydrolipoyllysine-residue (2-methylpropanoyl)transferase] S-(2-methylbutanoyl)dihydrolipoyllysine (R03174, EC 2.3.1.168). Catalysed by 2-oxoisovalerate dehydrogenase E2 component (dihydrolipoyl transacylase): bkdB.
Links Enzyme N6-(dihydrolipoyl)lysine + 3-Methylbutanoyl-CoA and [Dihydrolipoyllysine-residue (2-methylpropanoyl)transferase] S-(3-methylbutanoyl)dihydrolipoyllysine. 3-Methylbutanoyl-CoA + Enzyme N6-(dihydrolipoyl)lysine <=> CoA + [Dihydrolipoyllysine-residue (2-methylpropanoyl)transferase] S-(3-methylbutanoyl)dihydrolipoyllysine (R04097, EC 2.3.1.168). Catalysed by 2-oxoisovalerate dehydrogenase E2 component (dihydrolipoyl transacylase): bkdB.
2-Oxoglutarate + Thiamin diphosphate => 3-Carboxy-1-hydroxypropyl-ThPP. 2-Oxoglutarate + Thiamin diphosphate <=> 3-Carboxy-1-hydroxypropyl-ThPP + CO2 (R00621, EC 1.2.4.2). Catalysed by 2-oxoglutarate dehydrogenase E1 component: sucA (SMc02482).
3-Carboxy-1-hydroxypropyl-ThPP + Enzyme N6-(lipoyl)lysine <=> [Dihydrolipoyllysine-residue succinyltransferase] S-succinyldihydrolipoyllysine + Thiamin diphosphate (R03316, EC 1.2.4.2). Catalysed by 2-oxoglutarate dehydrogenase E1 component: sucA.
Links Thiamin diphosphate + 3-Methyl-2-oxobutanoic acid and 2-Methyl-1-hydroxypropyl-ThPP. 3-Methyl-2-oxobutanoic acid + Thiamin diphosphate <=> 2-Methyl-1-hydroxypropyl-ThPP + CO2 (R07599, EC 1.2.4.4). Catalysed by 2-oxoisovalerate dehydrogenase E1 component subunit alpha: bkdAa (SMc03201); 2-oxoisovalerate dehydrogenase E1 component subunit beta: bkdAb (SMc03202); 2-oxoisovalerate dehydrogenase E1 component: pdh (SM_b20020).
Links 2-Methyl-1-hydroxypropyl-ThPP + Enzyme N6-(lipoyl)lysine and Thiamin diphosphate + [Dihydrolipoyllysine-residue (2-methylpropanoyl)transferase] S-(2-methylpropanoyl)dihydrolipoyllysine. 2-Methyl-1-hydroxypropyl-ThPP + Enzyme N6-(lipoyl)lysine <=> [Dihydrolipoyllysine-residue (2-methylpropanoyl)transferase] S-(2-methylpropanoyl)dihydrolipoyllysine + Thiamin diphosphate (R07600, EC 1.2.4.4). Catalysed by 2-oxoisovalerate dehydrogenase E1 component subunit alpha: bkdAa; 2-oxoisovalerate dehydrogenase E1 component subunit beta: bkdAb; 2-oxoisovalerate dehydrogenase E1 component: pdh.
Links Thiamin diphosphate + 4-Methyl-2-oxopentanoate and 3-Methyl-1-hydroxybutyl-ThPP. 4-Methyl-2-oxopentanoate + Thiamin diphosphate <=> 3-Methyl-1-hydroxybutyl-ThPP + CO2 (R07601, EC 1.2.4.4). Catalysed by 2-oxoisovalerate dehydrogenase E1 component subunit alpha: bkdAa; 2-oxoisovalerate dehydrogenase E1 component subunit beta: bkdAb; 2-oxoisovalerate dehydrogenase E1 component: pdh.
Links 3-Methyl-1-hydroxybutyl-ThPP + Enzyme N6-(lipoyl)lysine and Thiamin diphosphate + [Dihydrolipoyllysine-residue (2-methylpropanoyl)transferase] S-(3-methylbutanoyl)dihydrolipoyllysine. 3-Methyl-1-hydroxybutyl-ThPP + Enzyme N6-(lipoyl)lysine <=> [Dihydrolipoyllysine-residue (2-methylpropanoyl)transferase] S-(3-methylbutanoyl)dihydrolipoyllysine + Thiamin diphosphate (R07602, EC 1.2.4.4). Catalysed by 2-oxoisovalerate dehydrogenase E1 component subunit alpha: bkdAa; 2-oxoisovalerate dehydrogenase E1 component subunit beta: bkdAb; 2-oxoisovalerate dehydrogenase E1 component: pdh.
Links Thiamin diphosphate + (S)-3-Methyl-2-oxopentanoic acid and 2-Methyl-1-hydroxybutyl-ThPP. (S)-3-Methyl-2-oxopentanoic acid + Thiamin diphosphate <=> 2-Methyl-1-hydroxybutyl-ThPP + CO2 (R07603, EC 1.2.4.4). Catalysed by 2-oxoisovalerate dehydrogenase E1 component subunit alpha: bkdAa; 2-oxoisovalerate dehydrogenase E1 component subunit beta: bkdAb; 2-oxoisovalerate dehydrogenase E1 component: pdh.
Links 2-Methyl-1-hydroxybutyl-ThPP + Enzyme N6-(lipoyl)lysine and Thiamin diphosphate + [Dihydrolipoyllysine-residue (2-methylpropanoyl)transferase] S-(2-methylbutanoyl)dihydrolipoyllysine. 2-Methyl-1-hydroxybutyl-ThPP + Enzyme N6-(lipoyl)lysine <=> [Dihydrolipoyllysine-residue (2-methylpropanoyl)transferase] S-(2-methylbutanoyl)dihydrolipoyllysine + Thiamin diphosphate (R07604, EC 1.2.4.4). Catalysed by 2-oxoisovalerate dehydrogenase E1 component subunit alpha: bkdAa; 2-oxoisovalerate dehydrogenase E1 component subunit beta: bkdAb; 2-oxoisovalerate dehydrogenase E1 component: pdh.
[Dihydrolipoyllysine-residue succinyltransferase] S-glutaryldihydrolipoyllysine => Enzyme N6-(dihydrolipoyl)lysine + Glutaryl-CoA. Glutaryl-CoA + Enzyme N6-(dihydrolipoyl)lysine <=> CoA + [Dihydrolipoyllysine-residue succinyltransferase] S-glutaryldihydrolipoyllysine (R02571, EC 2.3.1.61). Catalysed by 2-oxoglutarate dehydrogenase E2 component (dihydrolipoamide succinyltransferase): sucB (SM_b20019), sucB (SMc02483).
[Dihydrolipoyllysine-residue succinyltransferase] S-succinyldihydrolipoyllysine => Succinyl-CoA + Enzyme N6-(dihydrolipoyl)lysine. Succinyl-CoA + Enzyme N6-(dihydrolipoyl)lysine <=> CoA + [Dihydrolipoyllysine-residue succinyltransferase] S-succinyldihydrolipoyllysine (R02570, EC 2.3.1.61). Catalysed by 2-oxoglutarate dehydrogenase E2 component (dihydrolipoamide succinyltransferase): sucB.

Name of this pathway: Lipoic acid metabolism - Sinorhizobium meliloti 1021
KEGG pathway sme00785
Class: Metabolism > Metabolism of cofactors and vitamins

## Modules complete in this genome
Glycine cleavage system (M00621)
Pyruvate oxidation, pyruvate => acetyl-CoA (M00307)
Lipoic acid biosynthesis, plants and bacteria, octanoyl-ACP => dihydrolipoyl-E2/H (M00881)
